Arginine biosynthesis - Rhodococcus sp. JS3073
KEGG pathway rhjs00220
Organism: Rhodococcus sp. JS3073 (Prokaryotes > Bacteria > Actinomycetota > Rhodococcus)
The steps and any description are KEGG's general ones. This genome's genes are matched to them by orthology.
Only part of this genome's gene assignments is listed here.
Class: Metabolism > Amino acid metabolism

[Ornithine-ammonia cycle (module M00978, complete in this genome)]
(1) Ammonia => L-Glutamine. ATP + L-Glutamate + Ammonia <=> ADP + Orthophosphate + L-Glutamine (R00253, EC 6.3.1.2). Catalysed by glutamine synthetase: OYT95_30140, glnA (OYT95_33050).
(2) L-Glutamine => Carbamoyl phosphate. 2 ATP + L-Glutamine + HCO3- + H2O <=> 2 ADP + Orthophosphate + L-Glutamate + Carbamoyl phosphate (R00575, EC 6.3.5.5). Catalysed by carbamoyl-phosphate synthase large subunit: carB (OYT95_00435); carbamoyl-phosphate synthase small subunit: carA (OYT95_00440).
(3) Carbamoyl phosphate => L-Citrulline. Carbamoyl phosphate + L-Ornithine <=> Orthophosphate + L-Citrulline (R01398, EC 2.1.3.3). Catalysed by ornithine carbamoyltransferase: argF (OYT95_34090).
(4) L-Citrulline => N-(L-Arginino)succinate. Reaction R01954.
(5) N-(L-Arginino)succinate => L-Arginine. N-(L-Arginino)succinate <=> Fumarate + L-Arginine (R01086, EC 4.3.2.1). Catalysed by argininosuccinate lyase: argH (OYT95_34105).
(6) L-Arginine => CO2 + Ammonia. Reaction R13308.

[Ornithine biosynthesis, glutamate => ornithine (module M00028, complete in this genome)]
(1) L-Glutamate => N-Acetyl-L-glutamate. Reaction R00259.
(2) N-Acetyl-L-glutamate => N-Acetyl-L-glutamate 5-phosphate. ATP + N-Acetyl-L-glutamate <=> ADP + N-Acetyl-L-glutamate 5-phosphate (R02649, EC 2.7.2.8). Catalysed by acetylglutamate kinase: argB (OYT95_34080).
(3) N-Acetyl-L-glutamate 5-phosphate => N-Acetyl-L-glutamate 5-semialdehyde. N-Acetyl-L-glutamate 5-semialdehyde + Orthophosphate + NADP+ <=> N-Acetyl-L-glutamate 5-phosphate + NADPH + H+ (R03443, EC 1.2.1.38). Catalysed by N-acetyl-gamma-glutamyl-phosphate reductase: argC (OYT95_34070).
(4) N-Acetyl-L-glutamate 5-semialdehyde => N-Acetylornithine. N-Acetylornithine + 2-Oxoglutarate <=> N-Acetyl-L-glutamate 5-semialdehyde + L-Glutamate (R02283, EC 2.6.1.11). Catalysed by acetylornithine/N-succinyldiaminopimelate aminotransferase: OYT95_34085.
(5) N-Acetylornithine => L-Ornithine. Reaction R00669 or R02282.

[Further reactions]
  L-Glutamate <=> Ammonia. L-Glutamate + NAD+ + H2O <=> 2-Oxoglutarate + Ammonia + NADH + H+ (R00243, EC 1.4.1.2, 1.4.1.3). Catalysed by glutamate dehydrogenase (NAD(P)+): OYT95_37315, OYT95_40315, OYT95_42265; glutamate dehydrogenase: OYT95_31800.
  L-Glutamate <=> Ammonia. L-Glutamate + NADP+ + H2O <=> 2-Oxoglutarate + Ammonia + NADPH + H+ (R00248, EC 1.4.1.3, 1.4.1.4). Catalysed by glutamate dehydrogenase (NAD(P)+): OYT95_37315, OYT95_40315, OYT95_42265; glutamate dehydrogenase (NADP+): gdhA (OYT95_31745).
  L-Arginine <=> L-Citrulline. L-Arginine + H2O <=> L-Citrulline + Ammonia (R00552, EC 3.5.3.6). Catalysed by arginine deiminase: arcA (OYT95_08340).
  L-Glutamine => Ammonia. L-Glutamine + H2O <=> L-Glutamate + Ammonia (R00256, EC 3.5.1.2, 6.3.5.5). Catalysed by glutaminase: glsA (OYT95_02600), glsA (OYT95_38510); carbamoyl-phosphate synthase large subunit: carB; carbamoyl-phosphate synthase small subunit: carA; phosphoribosylformylglycinamidine synthase subunit PurQ / glutaminase: purQ (OYT95_12515).
  Urea <=> Urea-1-carboxylate. ATP + Urea + HCO3- <=> ADP + Orthophosphate + Urea-1-carboxylate (R00774, EC 6.3.4.6). Catalysed by urea/guanidine carboxylase: OYT95_02245, uca (OYT95_28000).
  Urea-1-carboxylate => CO2. Urea-1-carboxylate + H2O <=> 2 CO2 + 2 Ammonia (R00005, EC 3.5.1.54). Catalysed by allophanate hydrolase: atzF (OYT95_27995).
  Urea => Ammonia + HCO3-. Urea + 2 H2O <=> HCO3- + 2 Ammonia (R13420, EC 3.5.1.5). Catalysed by urease subunit alpha: OYT95_08210; urease subunit beta: OYT95_08215; urease subunit gamma: OYT95_08220.
  2-Oxoglutarate => L-Glutamate. L-Alanine + 2-Oxoglutarate <=> Pyruvate + L-Glutamate (R00258, EC 2.6.1.2). Catalysed by alanine-synthesizing transaminase: OYT95_09375.
  2-Oxoglutarate => L-Glutamate. L-Aspartate + 2-Oxoglutarate <=> Oxaloacetate + L-Glutamate (R00355, EC 2.6.1.1). Catalysed by aspartate aminotransferase: OYT95_21850.

[Modules complete in this genome]
  Ornithine biosynthesis, glutamate => ornithine (M00028)
  Ornithine-ammonia cycle (M00978)
